Lysine biosynthesis - Methanosarcina siciliae HI350
KEGG pathway msz00300
Organism: Methanosarcina siciliae HI350 (Prokaryotes > Archaea > Methanobacteriota > Methanosarcina)
Projected from a reference pathway through KEGG orthologs, so not all of it need apply to this organism.
Class: Metabolism > Amino acid metabolism

Lysine biosynthesis, DAP aminotransferase pathway, aspartate => lysine (module M00527, partly present)
(1) L-Aspartate => 4-Phospho-L-aspartate. ATP + L-Aspartate <=> ADP + 4-Phospho-L-aspartate (R00480, EC 2.7.2.4). Catalysed by aspartate kinase: MSSIH_0099.
(2) 4-Phospho-L-aspartate => L-Aspartate 4-semialdehyde. L-Aspartate 4-semialdehyde + Orthophosphate + NADP+ <=> 4-Phospho-L-aspartate + NADPH + H+ (R02291, EC 1.2.1.11). Catalysed by aspartate-semialdehyde dehydrogenase: MSSIH_0352.
(3) L-Aspartate 4-semialdehyde => (2S,4S)-4-Hydroxy-2,3,4,5-tetrahydrodipicolinate. L-Aspartate 4-semialdehyde + Pyruvate <=> (2S,4S)-4-Hydroxy-2,3,4,5-tetrahydrodipicolinate + H2O (R10147, EC 4.3.3.7). Catalysed by 4-hydroxy-tetrahydrodipicolinate synthase: MSSIH_3719.
(4) (2S,4S)-4-Hydroxy-2,3,4,5-tetrahydrodipicolinate => 2,3,4,5-Tetrahydrodipicolinate. 2,3,4,5-Tetrahydrodipicolinate + NAD+ + H2O <=> (2S,4S)-4-Hydroxy-2,3,4,5-tetrahydrodipicolinate + NADH + H+ (R04198, EC 1.17.1.8). Catalysed by 4-hydroxy-tetrahydrodipicolinate reductase: MSSIH_3720. Alternatively: 2,3,4,5-Tetrahydrodipicolinate + NADP+ + H2O <=> (2S,4S)-4-Hydroxy-2,3,4,5-tetrahydrodipicolinate + NADPH + H+ (R04199, EC 1.17.1.8). Catalysed by 4-hydroxy-tetrahydrodipicolinate reductase: MSSIH_3720.
(5) 2,3,4,5-Tetrahydrodipicolinate <=> LL-2,6-Diaminoheptanedioate. LL-2,6-Diaminoheptanedioate + 2-Oxoglutarate <=> 2,3,4,5-Tetrahydrodipicolinate + L-Glutamate + H2O (R07613, EC 2.6.1.83). Catalysed by LL-diaminopimelate aminotransferase: MSSIH_1130.
(6) LL-2,6-Diaminoheptanedioate <=> meso-2,6-Diaminoheptanedioate. Reaction R02735. No gene is listed for this step.
(7) meso-2,6-Diaminoheptanedioate => L-Lysine. meso-2,6-Diaminoheptanedioate <=> L-Lysine + CO2 (R00451, EC 4.1.1.20). Catalysed by diaminopimelate decarboxylase: MSSIH_0617.

Further reactions
2-Oxoglutarate + Acetyl-CoA => (R)-2-Hydroxybutane-1,2,4-tricarboxylate. Acetyl-CoA + H2O + 2-Oxoglutarate <=> (R)-2-Hydroxybutane-1,2,4-tricarboxylate + CoA (R00271, EC 2.3.3.14). Catalysed by methanogen homocitrate synthase: MSSIH_2157.
(R)-2-Hydroxybutane-1,2,4-tricarboxylate <=> (Z)-But-1-ene-1,2,4-tricarboxylate. (R)-2-Hydroxybutane-1,2,4-tricarboxylate <=> (Z)-But-1-ene-1,2,4-tricarboxylate + H2O (R03444, EC 4.2.1.114). Catalysed by methanogen homoaconitase large subunit: MSSIH_2594; methanogen homoaconitase small subunit: MSSIH_3101, MSSIH_2894.
(Z)-But-1-ene-1,2,4-tricarboxylate <=> Homoisocitrate. Homoisocitrate <=> (Z)-But-1-ene-1,2,4-tricarboxylate + H2O (R04371, EC 4.2.1.114). Catalysed by methanogen homoaconitase large subunit: MSSIH_2594; methanogen homoaconitase small subunit: MSSIH_3101, MSSIH_2894.
Homoisocitrate <=> 2-Oxoadipate. Homoisocitrate + NAD+ <=> 2-Oxoadipate + CO2 + NADH + H+ (R01934, EC 1.1.1.87). Catalysed by methanogen homoisocitrate dehydrogenase: MSSIH_3098.
N-Succinyl-2-L-amino-6-oxoheptanedioate <=> N-Succinyl-LL-2,6-diaminoheptanedioate. N-Succinyl-LL-2,6-diaminoheptanedioate + 2-Oxoglutarate <=> N-Succinyl-2-L-amino-6-oxoheptanedioate + L-Glutamate (R04475, EC 2.6.1.17). Catalysed by acetylornithine/N-succinyldiaminopimelate aminotransferase: MSSIH_0087, MSSIH_3892.
L-Lysine <=> (2R,3R)-3-Methylornithine (R10010, EC 5.4.99.58). Catalysed by methylornithine synthase: MSSIH_0123.
(2R,3R)-3-Methylornithine + L-Lysine => (2R,3R)-3-Methylornithinyl-N6-lysine. L-Lysine + (2R,3R)-3-Methylornithine + ATP <=> (2R,3R)-3-Methylornithinyl-N6-lysine + Products of ATP breakdown (R10011, EC 6.3.2.59). Catalysed by 3-methylornithine--L-lysine ligase: MSSIH_0122.
(2R,3R)-3-Methylornithinyl-N6-lysine => (2R,3R)-3-Methylglutamyl-5-semialdehyde-N6-lysine. (2R,3R)-3-Methylornithinyl-N6-lysine + NAD+ + H2O <=> (2R,3R)-3-Methylglutamyl-5-semialdehyde-N6-lysine + Ammonia + NADH + H+ (R10012, EC 1.4.1.-). Catalysed by 3-methylornithyl-N6-L-lysine dehydrogenase: MSSIH_0121.
L-Homoserine <=> L-Aspartate 4-semialdehyde. L-Homoserine + NAD+ <=> L-Aspartate 4-semialdehyde + NADH + H+ (R01773, EC 1.1.1.3). Catalysed by homoserine dehydrogenase: MSSIH_2735.
L-Homoserine <=> L-Aspartate 4-semialdehyde. L-Homoserine + NADP+ <=> L-Aspartate 4-semialdehyde + NADPH + H+ (R01775, EC 1.1.1.3). Catalysed by homoserine dehydrogenase: MSSIH_2735.

Modules complete in this genome
2-Oxocarboxylic acid chain extension, 2-oxoglutarate => 2-oxoadipate => 2-oxopimelate => 2-oxosuberate (M00608)
